iEco1339_MG1655 (laurashub/BMI206IndividualProject): Reactions with no subsystem
Organism: Escherichia coli str. K-12 substr. MG1655
2 reactions.

- cis-dihydrodiol derivative of phenylacetyl-CoA [extracellular] -> cis-dihydrodiol derivative of phenylacetyl-CoA [periplasm]. Unnamed2, no gene assigned.
- cis-dihydrodiol derivative of phenylacetyl-CoA [periplasm] -> cis-dihydrodiol derivative of phenylacetyl-CoA [cytosol]. Unnamed1, no gene assigned.